Exchange and demand reactions in Ligilactobacillus aviarius
Subsystem of Lactobacillus aviarius strain UMNLAv76 (Tjmoutinho/Lactobacillus), a genome-scale metabolic model of Ligilactobacillus aviarius. It holds 83 reactions.

Boundary reactions, extracellular, both ways: Pb; Glycine; H+; Salicin; Cd2+; GLUM; D-Fructose; H2O; Cu2+; Glycerol-3-phosphate; L-Arabinose; D-Mannitol; NH3; L-Arginine; Ornithine; Maltose; Glycerol; Phosphate; Zn2+; Sucrose; Dulcose; D-Serine; L-Glutamate; GABA; L-Serine; Xylose; N-Acetyl-D-glucosamine; Ursin; XAN; Allantoin; Riboflavin; Sorbitol; D-Alanine; Galactose; Cytosine; Mg; D-Mannose; Thiamin; L-Lysine; fe3; Na+; Mn2+; Co2+; Hg2+; D-Glucose; TRHL; D-Ribose; HYXN; BIOT; O2; Uracil; K+; CELB; CO2; Spermidine; L-Phenylalanine; Sulfate; ocdca; L-Tyrosine; Menaquinone 7; L-Valine; L-Histidine; Cobinamide; L-Leucine; Cl-; L-Glutamine; Heme; Lanosterol; dGTP; meso-2,6-Diaminopimelate; NADP; Ca2+; S-Adenosyl-L-methionine; L-Methionine; Oxidized glutathione; L-Asparagine; L-Proline; L-Isoleucine; Folate; L-Tryptophan; Putrescine; CoA.

Boundary reactions, cytosol, both ways: Biomass.